2-Oxocarboxylic acid metabolism - Adlercreutzia hattorii
KEGG pathway ahat01210
Organism: Adlercreutzia hattorii (Prokaryotes > Bacteria > Actinomycetota > Adlercreutzia)
The steps and any description are KEGG's general ones. This genome's genes are matched to them by orthology.
Class: Pathway map

2-Oxocarboxylic acids, also called 2-oxo acids and alpha-keto acids, are the most elementary set of metabolites that includes pyruvate (2-oxopropanoate), 2-oxobutanoate, oxaloacetate (2-oxosuccinate) and 2-oxoglutarate. This diagram illustrates the architecture of chain extension and modification reaction modules for 2-oxocarboxylic acids. The chain extension module RM001 is a tricarboxylic pathway where acetyl-CoA derived carbon is used to extend the chain length by one. The chain modification modules RM002 (including RM032) and RM033, together with a reductive amination step (RC00006 or RC00036), generate basic and branched-chain amino acids, respectively. The modification module RM030 is used in the biosynthesis of glucosinolates, a class of plant secondary metabolites, for conversion to oxime followed by addition of thio-glucose moiety. Furthermore, the chain extension from 2-oxoadipate to 2-oxosuberate is followed by coenzyme B biosynthesis in methonogenic archaea.

[Valine/isoleucine biosynthesis, pyruvate => valine / 2-oxobutanoate => isoleucine (module M00019, complete in this genome)]
1) Pyruvate => (S)-2-Acetolactate. (S)-2-Acetolactate + CO2 <=> 2 Pyruvate (R00226, EC 2.2.1.6). Catalysed by acetolactate synthase I/II/III large subunit: ilvB (ADCFC_12010); acetolactate synthase I/III small subunit: ADCFC_12020.
2) (S)-2-Acetolactate <=> 3-Hydroxy-3-methyl-2-oxobutanoic acid (R05071, EC 1.1.1.86). Catalysed by ketol-acid reductoisomerase: ilvC (ADCFC_12030).
3) 3-Hydroxy-3-methyl-2-oxobutanoic acid => (R)-2,3-Dihydroxy-3-methylbutanoate. (R)-2,3-Dihydroxy-3-methylbutanoate + NADP+ <=> 3-Hydroxy-3-methyl-2-oxobutanoic acid + NADPH + H+ (R04440, EC 1.1.1.86). Catalysed by ketol-acid reductoisomerase: ilvC.
Alternative to steps 2-3: (S)-2-Acetolactate => (R)-2,3-Dihydroxy-3-methylbutanoate. (R)-2,3-Dihydroxy-3-methylbutanoate + NADP+ <=> (S)-2-Acetolactate + NADPH + H+ (R04439, EC 1.1.1.86). Catalysed by ketol-acid reductoisomerase: ilvC.
4) (R)-2,3-Dihydroxy-3-methylbutanoate => 3-Methyl-2-oxobutanoic acid. (R)-2,3-Dihydroxy-3-methylbutanoate <=> 3-Methyl-2-oxobutanoic acid + H2O (R04441, EC 4.2.1.9). Catalysed by dihydroxy-acid dehydratase: ilvD (ADCFC_12000).
5) 3-Methyl-2-oxobutanoic acid <=> L-Valine. L-Valine + 2-Oxoglutarate <=> 3-Methyl-2-oxobutanoic acid + L-Glutamate (R01214, EC 2.6.1.42). Catalysed by branched-chain amino acid aminotransferase: ADCFC_21570.
6) New starting compound: 2-Oxobutanoate => (S)-2-Aceto-2-hydroxybutanoate. Pyruvate + 2-Oxobutanoate <=> (S)-2-Aceto-2-hydroxybutanoate + CO2 (R08648, EC 2.2.1.6). Catalysed by acetolactate synthase I/II/III large subunit: ilvB; acetolactate synthase I/III small subunit: ADCFC_12020.
7) (S)-2-Aceto-2-hydroxybutanoate <=> (R)-3-Hydroxy-3-methyl-2-oxopentanoate (R05069, EC 1.1.1.86). Catalysed by ketol-acid reductoisomerase: ilvC.
8) (R)-3-Hydroxy-3-methyl-2-oxopentanoate => (R)-2,3-Dihydroxy-3-methylpentanoate. (R)-2,3-Dihydroxy-3-methylpentanoate + NADP+ <=> (R)-3-Hydroxy-3-methyl-2-oxopentanoate + NADPH + H+ (R05068, EC 1.1.1.86). Catalysed by ketol-acid reductoisomerase: ilvC.
9) (R)-2,3-Dihydroxy-3-methylpentanoate => (S)-3-Methyl-2-oxopentanoic acid. (R)-2,3-Dihydroxy-3-methylpentanoate <=> (S)-3-Methyl-2-oxopentanoic acid + H2O (R05070, EC 4.2.1.9). Catalysed by dihydroxy-acid dehydratase: ilvD.
10) (S)-3-Methyl-2-oxopentanoic acid <=> L-Isoleucine. L-Isoleucine + 2-Oxoglutarate <=> (S)-3-Methyl-2-oxopentanoic acid + L-Glutamate (R02199, EC 2.6.1.42). Catalysed by branched-chain amino acid aminotransferase: ADCFC_21570.

[Citrate cycle, first carbon oxidation, oxaloacetate => 2-oxoglutarate (module M00010, complete in this genome)]
1) Oxaloacetate + Acetyl-CoA => Citrate. Citrate + CoA <=> Acetyl-CoA + H2O + Oxaloacetate (R00351, EC 2.3.3.5). Catalysed by 2-methylcitrate synthase: ADCFC_22940.
2) Citrate => Isocitrate. Citrate <=> cis-Aconitate + H2O (R01325, EC 4.2.1.3). Catalysed by aconitate hydratase A / 2-methylisocitrate dehydratase: ADCFC_04780. Then: Isocitrate <=> cis-Aconitate + H2O (R01900, EC 4.2.1.3). Catalysed by aconitate hydratase A / 2-methylisocitrate dehydratase: ADCFC_04780. Alternatively: Citrate <=> Isocitrate (R01324, EC 4.2.1.3). Catalysed by aconitate hydratase A / 2-methylisocitrate dehydratase: ADCFC_04780.
3) Isocitrate => 2-Oxoglutarate. Isocitrate + NADP+ <=> Oxalosuccinate + NADPH + H+ (R01899, EC 1.1.1.42). Catalysed by isocitrate dehydrogenase: ADCFC_18450. Then: Oxalosuccinate <=> 2-Oxoglutarate + CO2 (R00268, EC 1.1.1.42). Catalysed by isocitrate dehydrogenase: ADCFC_18450. Alternatively: Isocitrate + NADP+ <=> 2-Oxoglutarate + CO2 + NADPH + H+ (R00267, EC 1.1.1.42). Catalysed by isocitrate dehydrogenase: ADCFC_18450.

[Ornithine biosynthesis, glutamate => ornithine (module M00028, complete in this genome)]
1) L-Glutamate => N-Acetyl-L-glutamate. Acetyl-CoA + L-Glutamate <=> CoA + N-Acetyl-L-glutamate (R00259, EC 2.3.1.1). Catalysed by glutamate N-acetyltransferase / amino-acid N-acetyltransferase: argJ (ADCFC_04620).
2) N-Acetyl-L-glutamate => N-Acetyl-L-glutamate 5-phosphate. ATP + N-Acetyl-L-glutamate <=> ADP + N-Acetyl-L-glutamate 5-phosphate (R02649, EC 2.7.2.8). Catalysed by acetylglutamate kinase: ADCFC_04630.
3) N-Acetyl-L-glutamate 5-phosphate => N-Acetyl-L-glutamate 5-semialdehyde. N-Acetyl-L-glutamate 5-semialdehyde + Orthophosphate + NADP+ <=> N-Acetyl-L-glutamate 5-phosphate + NADPH + H+ (R03443, EC 1.2.1.38). Catalysed by N-acetyl-gamma-glutamyl-phosphate reductase: ADCFC_04610.
4) N-Acetyl-L-glutamate 5-semialdehyde => N-Acetylornithine. N-Acetylornithine + 2-Oxoglutarate <=> N-Acetyl-L-glutamate 5-semialdehyde + L-Glutamate (R02283, EC 2.6.1.11). Catalysed by acetylornithine/N-succinyldiaminopimelate aminotransferase: ADCFC_04640.
5) N-Acetylornithine => L-Ornithine. N-Acetylornithine + L-Glutamate <=> L-Ornithine + N-Acetyl-L-glutamate (R02282, EC 2.3.1.35). Catalysed by glutamate N-acetyltransferase / amino-acid N-acetyltransferase: argJ.

[Leucine biosynthesis, 2-oxoisovalerate => 2-oxoisocaproate (module M00432, complete in this genome)]
1) 3-Methyl-2-oxobutanoic acid + Acetyl-CoA => alpha-Isopropylmalate. alpha-Isopropylmalate + CoA <=> Acetyl-CoA + 3-Methyl-2-oxobutanoic acid + H2O (R01213, EC 2.3.3.13). Catalysed by 2-isopropylmalate synthase: leuA (ADCFC_14060), cimA (ADCFC_15640).
2) alpha-Isopropylmalate => (2R,3S)-3-Isopropylmalate. alpha-Isopropylmalate <=> 2-Isopropylmaleate + H2O (R03968, EC 4.2.1.33). Catalysed by 3-isopropylmalate/(R)-2-methylmalate dehydratase large subunit: leuC (ADCFC_20600); 3-isopropylmalate/(R)-2-methylmalate dehydratase small subunit: ADCFC_20590. Then: (2R,3S)-3-Isopropylmalate <=> 2-Isopropylmaleate + H2O (R04001, EC 4.2.1.33). Catalysed by 3-isopropylmalate/(R)-2-methylmalate dehydratase large subunit: leuC; 3-isopropylmalate/(R)-2-methylmalate dehydratase small subunit: ADCFC_20590.
3) (2R,3S)-3-Isopropylmalate => 4-Methyl-2-oxopentanoate. (2R,3S)-3-Isopropylmalate + NAD+ <=> (2S)-2-Isopropyl-3-oxosuccinate + NADH + H+ (R04426, EC 1.1.1.85). Catalysed by 3-isopropylmalate dehydrogenase: torD (ADCFC_20580). Then: 4-Methyl-2-oxopentanoate + CO2 <=> (2S)-2-Isopropyl-3-oxosuccinate (R01652). Non-enzymatic.

[Isoleucine biosynthesis, pyruvate => 2-oxobutanoate (module M00535, partly present)]
1) Pyruvate => (R)-2-Methylmalate. Reaction R07399. No gene is listed for this step.
2) (R)-2-Methylmalate => 2-Methylmaleate. (R)-2-Methylmalate <=> 2-Methylmaleate + H2O (R03896, EC 4.2.1.35). Catalysed by 3-isopropylmalate/(R)-2-methylmalate dehydratase large subunit: leuC; 3-isopropylmalate/(R)-2-methylmalate dehydratase small subunit: ADCFC_20590.
3) 2-Methylmaleate => D-erythro-3-Methylmalate. 2-Methylmaleate + H2O <=> D-erythro-3-Methylmalate (R03898, EC 4.2.1.35). Catalysed by 3-isopropylmalate/(R)-2-methylmalate dehydratase large subunit: leuC; 3-isopropylmalate/(R)-2-methylmalate dehydratase small subunit: ADCFC_20590.
4) D-erythro-3-Methylmalate => 2-Oxobutanoate. 2-Oxobutanoate + CO2 + NADH + H+ <=> D-erythro-3-Methylmalate + NAD+ (R00994, EC 1.1.1.85). Catalysed by 3-isopropylmalate dehydrogenase: torD.

[Further reactions]
L-Aspartate => 4-Phospho-L-aspartate. ATP + L-Aspartate <=> ADP + 4-Phospho-L-aspartate (R00480, EC 2.7.2.4). Catalysed by aspartate kinase: murC (ADCFC_08270).
4-Phospho-L-aspartate => L-Aspartate 4-semialdehyde. L-Aspartate 4-semialdehyde + Orthophosphate + NADP+ <=> 4-Phospho-L-aspartate + NADPH + H+ (R02291, EC 1.2.1.11). Catalysed by aspartate-semialdehyde dehydrogenase: ADCFC_08280.
Links 2-Oxoglutarate + L-Phenylalanine and L-Glutamate + Phenylpyruvate. L-Phenylalanine + 2-Oxoglutarate <=> Phenylpyruvate + L-Glutamate (R00694, EC 2.6.1.1). Catalysed by aspartate aminotransferase: engB (ADCFC_20110).
Links 2-Oxoglutarate + L-Tyrosine and L-Glutamate + 3-(4-Hydroxyphenyl)pyruvate. L-Tyrosine + 2-Oxoglutarate <=> 3-(4-Hydroxyphenyl)pyruvate + L-Glutamate (R00734, EC 2.6.1.1). Catalysed by aspartate aminotransferase: engB.
2-Oxoglutarate => Succinyl-CoA. 2 Reduced ferredoxin + Succinyl-CoA + CO2 + 2 H+ <=> 2 Oxidized ferredoxin + 2-Oxoglutarate + CoA (R01197, EC 1.2.7.11, 1.2.7.3). Catalysed by 2-oxoglutarate/2-oxoacid ferredoxin oxidoreductase subunit alpha: coaX_2 (ADCFC_12190); 2-oxoglutarate/2-oxoacid ferredoxin oxidoreductase subunit beta: ADCFC_12200; 2-oxoglutarate ferredoxin oxidoreductase subunit delta: dinP (ADCFC_12180); 2-oxoglutarate ferredoxin oxidoreductase subunit gamma: ADCFC_12210.
2-Oxoadipate <=> L-2-Aminoadipate. L-2-Aminoadipate + 2-Oxoglutarate <=> 2-Oxoadipate + L-Glutamate (R01939, EC 2.6.1.39). Catalysed by 2-aminoadipate transaminase: ADCFC_01640, ADCFC_22620.
Pyruvate => Acetyl-CoA. 2 Reduced ferredoxin + Acetyl-CoA + CO2 + 2 H+ <=> 2 Oxidized ferredoxin + Pyruvate + CoA (R01196, EC 1.2.7.1, 1.2.7.11). Catalysed by pyruvate ferredoxin oxidoreductase alpha subunit: ADCFC_15710; pyruvate ferredoxin oxidoreductase beta subunit: ADCFC_15700; pyruvate ferredoxin oxidoreductase delta subunit: ADCFC_15720; pyruvate ferredoxin oxidoreductase gamma subunit: ADCFC_15730; 2-oxoglutarate/2-oxoacid ferredoxin oxidoreductase subunit alpha: coaX_2; 2-oxoglutarate/2-oxoacid ferredoxin oxidoreductase subunit beta: ADCFC_12200; pyruvate-ferredoxin/flavodoxin oxidoreductase: ADCFC_08990.
Pyruvate => Acetyl-CoA. Pyruvate + CoA + Oxidized flavodoxin <=> Acetyl-CoA + CO2 + Reduced flavodoxin (R10866, EC 1.2.8.1). Catalysed by pyruvate-ferredoxin/flavodoxin oxidoreductase: ADCFC_08990.
2-Oxobutanoate => Propanoyl-CoA. 2 Oxidized ferredoxin + 2-Oxobutanoate + CoA <=> 2 Reduced ferredoxin + Propanoyl-CoA + CO2 + 2 H+ (R01199, EC 1.2.7.1). Catalysed by pyruvate ferredoxin oxidoreductase alpha subunit: ADCFC_15710; pyruvate ferredoxin oxidoreductase beta subunit: ADCFC_15700; pyruvate ferredoxin oxidoreductase delta subunit: ADCFC_15720; pyruvate ferredoxin oxidoreductase gamma subunit: ADCFC_15730.
2-Oxobutanoate <=> (S)-2-Aminobutanoate. (S)-2-Aminobutanoate + 2-Oxoglutarate <=> 2-Oxobutanoate + L-Glutamate (R10991, EC 2.6.1.42). Catalysed by branched-chain amino acid aminotransferase: ADCFC_21570.
Oxaloacetate <=> L-Aspartate. L-Aspartate + 2-Oxoglutarate <=> Oxaloacetate + L-Glutamate (R00355, EC 2.6.1.1). Catalysed by aspartate aminotransferase: engB.
alpha-Isopropylmalate => (2R,3S)-3-Isopropylmalate. (2R,3S)-3-Isopropylmalate <=> alpha-Isopropylmalate (R10170, EC 4.2.1.33). Catalysed by 3-isopropylmalate/(R)-2-methylmalate dehydratase large subunit: leuC; 3-isopropylmalate/(R)-2-methylmalate dehydratase small subunit: ADCFC_20590.
(2R,3S)-3-Isopropylmalate => 4-Methyl-2-oxopentanoate. (2R,3S)-3-Isopropylmalate + NAD+ <=> 4-Methyl-2-oxopentanoate + CO2 + NADH + H+ (R10052, EC 1.1.1.85). Catalysed by 3-isopropylmalate dehydrogenase: torD.
4-Methyl-2-oxopentanoate <=> L-Leucine. L-Leucine + 2-Oxoglutarate <=> 4-Methyl-2-oxopentanoate + L-Glutamate (R01090, EC 2.6.1.42). Catalysed by branched-chain amino acid aminotransferase: ADCFC_21570.
L-Alanine <=> Pyruvate. L-Alanine + Glyoxylate <=> Pyruvate + Glycine (R00369, EC 2.6.1.-). Catalysed by 2-aminoadipate transaminase: ADCFC_01640, ADCFC_22620.
2-(2'-Methylthio)ethylmalic acid <=> 3-(2'-Methylthio)ethylmalic acid (R08620, EC 4.2.1.170). Catalysed by 3-isopropylmalate/(R)-2-methylmalate dehydratase large subunit: leuC.
Links 2-Oxo-5-methylthiopentanoic acid and Homomethionine. 2-Oxo-5-methylthiopentanoic acid + L-Amino acid <=> Homomethionine + 2-Oxo acid (R08622, EC 2.6.1.-). Catalysed by branched-chain amino acid aminotransferase: ADCFC_21570.
2-(3'-Methylthio)propylmalic acid <=> 3-(3'-Methylthio)propylmalic acid (R08624, EC 4.2.1.170). Catalysed by 3-isopropylmalate/(R)-2-methylmalate dehydratase large subunit: leuC.
Links 2-Oxo-6-methylthiohexanoic acid and Dihomomethionine. 2-Oxo-6-methylthiohexanoic acid + L-Amino acid <=> Dihomomethionine + 2-Oxo acid (R08626, EC 2.6.1.-). Catalysed by branched-chain amino acid aminotransferase: ADCFC_21570.
2-(4'-Methylthio)butylmalic acid <=> 3-(4'-Methylthio)butylmalic acid (R08628, EC 4.2.1.170). Catalysed by 3-isopropylmalate/(R)-2-methylmalate dehydratase large subunit: leuC.
2-(5'-Methylthio)pentylmalic acid <=> 3-(5'-Methylthio)pentylmalic acid (R08634, EC 4.2.1.170). Catalysed by 3-isopropylmalate/(R)-2-methylmalate dehydratase large subunit: leuC.
2-(6'-Methylthio)hexylmalic acid <=> 3-(6'-Methylthio)hexylmalic acid (R08641, EC 4.2.1.170). Catalysed by 3-isopropylmalate/(R)-2-methylmalate dehydratase large subunit: leuC.
2-(7'-Methylthio)heptylmalic acid <=> 3-(7'-Methylthio)heptylmalic acid (R08645, EC 4.2.1.170). Catalysed by 3-isopropylmalate/(R)-2-methylmalate dehydratase large subunit: leuC.

[Modules complete in this genome]
Valine/isoleucine biosynthesis, pyruvate => valine / 2-oxobutanoate => isoleucine (M00019)
Ornithine biosynthesis, glutamate => ornithine (M00028)
Citrate cycle, first carbon oxidation, oxaloacetate => 2-oxoglutarate (M00010)
Leucine biosynthesis, 2-oxoisovalerate => 2-oxoisocaproate (M00432)
Pyruvate oxidation, pyruvate => acetyl-CoA (M00307)

[Related pathways]
Citrate cycle (TCA cycle); Arginine biosynthesis; Alanine, aspartate and glutamate metabolism; Glycine, serine and threonine metabolism; Cysteine and methionine metabolism; Valine, leucine and isoleucine biosynthesis; Lysine biosynthesis; Pyruvate metabolism; Propanoate metabolism; Methane metabolism
